One subsystem of 1267754.3 (emmamglass/PATHGENN), a genome-scale metabolic model of Corynebacterium urealyticum DSM 7111: 3 reactions and 1 gene.
The model file names no subsystems; reactions are grouped by the subsystem or pathway that their identifiers have in BiGG, VMH, KEGG or MetaCyc, so a group may be only a fragment of its pathway.
Gene identifiers with a prefix, such as cua:CU7111_0941, appear to be sequence matches in KEGG and can belong to other species.

1. rxn07804, EC 1.-.-.-
   Trinitrotoluene + 2 NADPH + 2 H+ <-> 4-Hydroxylamino-2,6-dinitrotoluene + H2O + 2 NADP  (cytosol)
   Genes: cua:CU7111_0941

2. rxn07807, EC 1.-.-.-
   2 NADH + 2 H+ + Trinitrotoluene <-> H2O + 2 NAD + 4-Hydroxylamino-2,6-dinitrotoluene  (cytosol)
   Genes: cua:CU7111_0941

3. rxn07832, EC 1.-.-.-
   2 NADH + 2 H+ + Trinitrotoluene <-> 2-Hydroxylamino-4,6-dinitrotoluene + H2O + 2 NAD  (cytosol)
   Genes: cua:CU7111_0941

Subsystem: Nitrotoluene degradation